# Lysine biosynthesis - Rhizobium sp. WYJ-E13
KEGG pathway rhiw00300
Organism: Rhizobium sp. WYJ-E13 (Prokaryotes > Bacteria > Alphaproteobacteria > Rhizobium)
Genes are placed on KEGG's reference pathway by orthology. The organism may not use every step.
Class: Metabolism > Amino acid metabolism

## Lysine biosynthesis, succinyl-DAP pathway, aspartate => lysine (module M00016, complete in this genome)
1. L-Aspartate => 4-Phospho-L-aspartate. ATP + L-Aspartate <=> ADP + 4-Phospho-L-aspartate (R00480, EC 2.7.2.4). Catalysed by aspartate kinase: KQ933_17635.
2. 4-Phospho-L-aspartate => L-Aspartate 4-semialdehyde. L-Aspartate 4-semialdehyde + Orthophosphate + NADP+ <=> 4-Phospho-L-aspartate + NADPH + H+ (R02291, EC 1.2.1.11). Catalysed by aspartate-semialdehyde dehydrogenase: KQ933_19435.
3. L-Aspartate 4-semialdehyde => (2S,4S)-4-Hydroxy-2,3,4,5-tetrahydrodipicolinate. L-Aspartate 4-semialdehyde + Pyruvate <=> (2S,4S)-4-Hydroxy-2,3,4,5-tetrahydrodipicolinate + H2O (R10147, EC 4.3.3.7). Catalysed by 4-hydroxy-tetrahydrodipicolinate synthase: dapA (KQ933_04195), dapA (KQ933_05745), KQ933_09485, KQ933_15415, KQ933_15595, KQ933_21925.
4. (2S,4S)-4-Hydroxy-2,3,4,5-tetrahydrodipicolinate => 2,3,4,5-Tetrahydrodipicolinate. 2,3,4,5-Tetrahydrodipicolinate + NAD+ + H2O <=> (2S,4S)-4-Hydroxy-2,3,4,5-tetrahydrodipicolinate + NADH + H+ (R04198, EC 1.17.1.8). Catalysed by 4-hydroxy-tetrahydrodipicolinate reductase: dapB (KQ933_20480). Alternatively: 2,3,4,5-Tetrahydrodipicolinate + NADP+ + H2O <=> (2S,4S)-4-Hydroxy-2,3,4,5-tetrahydrodipicolinate + NADPH + H+ (R04199, EC 1.17.1.8). Catalysed by 4-hydroxy-tetrahydrodipicolinate reductase: dapB.
5. 2,3,4,5-Tetrahydrodipicolinate => N-Succinyl-2-L-amino-6-oxoheptanedioate. Succinyl-CoA + 2,3,4,5-Tetrahydrodipicolinate + H2O <=> CoA + N-Succinyl-2-L-amino-6-oxoheptanedioate (R04365, EC 2.3.1.117). Catalysed by 2,3,4,5-tetrahydropyridine-2,6-dicarboxylate N-succinyltransferase: dapD (KQ933_00315).
6. N-Succinyl-2-L-amino-6-oxoheptanedioate <=> N-Succinyl-LL-2,6-diaminoheptanedioate. N-Succinyl-LL-2,6-diaminoheptanedioate + 2-Oxoglutarate <=> N-Succinyl-2-L-amino-6-oxoheptanedioate + L-Glutamate (R04475, EC 2.6.1.17). Catalysed by acetylornithine/N-succinyldiaminopimelate aminotransferase: KQ933_00760.
7. N-Succinyl-LL-2,6-diaminoheptanedioate => LL-2,6-Diaminoheptanedioate. N-Succinyl-LL-2,6-diaminoheptanedioate + H2O <=> Succinate + LL-2,6-Diaminoheptanedioate (R02734, EC 3.5.1.18). Catalysed by succinyl-diaminopimelate desuccinylase: dapE (KQ933_00310).
8. LL-2,6-Diaminoheptanedioate <=> meso-2,6-Diaminoheptanedioate (R02735, EC 5.1.1.7). Catalysed by diaminopimelate epimerase: dapF (KQ933_18600).
9. meso-2,6-Diaminoheptanedioate => L-Lysine. meso-2,6-Diaminoheptanedioate <=> L-Lysine + CO2 (R00451, EC 4.1.1.20). Catalysed by diaminopimelate decarboxylase: lysA (KQ933_17840).

## Further reactions
* meso-2,6-Diaminoheptanedioate => UDP-N-acetylmuramoyl-L-alanyl-gamma-D-glutamyl-meso-2,6-diaminopimelate. ATP + UDP-N-acetylmuramoyl-L-alanyl-D-glutamate + meso-2,6-Diaminoheptanedioate <=> ADP + Orthophosphate + UDP-N-acetylmuramoyl-L-alanyl-gamma-D-glutamyl-meso-2,6-diaminopimelate (R02788, EC 6.3.2.13). Catalysed by UDP-N-acetylmuramoyl-L-alanyl-D-glutamate--2,6-diaminopimelate ligase: KQ933_12695.
* UDP-N-acetylmuramoyl-L-alanyl-gamma-D-glutamyl-meso-2,6-diaminopimelate => UDP-N-acetylmuramoyl-L-alanyl-D-glutamyl-6-carboxy-L-lysyl-D-alanyl-D-alanine. ATP + UDP-N-acetylmuramoyl-L-alanyl-gamma-D-glutamyl-meso-2,6-diaminopimelate + D-Alanyl-D-alanine <=> ADP + Orthophosphate + UDP-N-acetylmuramoyl-L-alanyl-D-glutamyl-6-carboxy-L-lysyl-D-alanyl-D-alanine (R04617, EC 6.3.2.10). Catalysed by UDP-N-acetylmuramoyl-tripeptide--D-alanyl-D-alanine ligase: KQ933_12690.
* L-Homoserine <=> L-Aspartate 4-semialdehyde. L-Homoserine + NAD+ <=> L-Aspartate 4-semialdehyde + NADH + H+ (R01773, EC 1.1.1.3). Catalysed by homoserine dehydrogenase: KQ933_06400.
* L-Homoserine <=> L-Aspartate 4-semialdehyde. L-Homoserine + NADP+ <=> L-Aspartate 4-semialdehyde + NADPH + H+ (R01775, EC 1.1.1.3). Catalysed by homoserine dehydrogenase: KQ933_06400.

## Modules complete in this genome
* Lysine biosynthesis, succinyl-DAP pathway, aspartate => lysine (M00016)
